Clostridium spiroforme DSM 1552 (cgj-tang/MAMBO_MCMC_run): NAD Metabolism
Organism: Thomasclavelia spiroformis DSM 1552
4 reactions and 3 genes.
The model file names no subsystems; reactions are grouped by the subsystem or pathway that their identifiers have in BiGG, VMH, KEGG or MetaCyc, so a group may be only a fragment of its pathway.

1. L-aspartate oxidase (ASPO7), EC 1.4.3.16
   L-aspartate(1-) + FMN => Reduced FMN + H+ + Iminoaspartate  (cytosol)
   Genes: 428126.7.peg.1480 [g97]

2. NAD synthase (glutamine-hydrolysing) (NADS2), EC 6.3.5.1
   ATP + Deamino-NAD+ + L-glutamine + H2O => AMP + L-glutamate(1-) + H+ + NAD+ + Diphosphate  (cytosol)
   Genes: 0000000.0.peg.938 [g326]

3. purine-nucleoside phosphorylase (PNP), EC 3.4.2.1
   phosphate + N-Ribosylnicotinamide <=> H+ + Nicotinamide + alpha-D-Ribose 1-phosphate  (cytosol)
   Genes: 0000000.0.peg.833 [g181]

4. nucleotide phosphatase (NP1_r), EC 2.4.2.1
   H+ + Nicotinate + alpha-D-Ribose 1-phosphate <=> Nicotinate D-ribonucleoside + phosphate  (cytosol)
   Genes: 0000000.0.peg.833 [g181]

Genes: 428126.7.peg.1480, 0000000.0.peg.938, 0000000.0.peg.833